One subsystem of iAF692_trimmed (PhysiCelldFBA/PhysiCelldFBA), a genome-scale metabolic model of an organism or community that the file does not name: 37 reactions and 36 genes.
The model file names no subsystems; reactions are grouped by the subsystem or pathway that their identifiers have in BiGG, VMH, KEGG or MetaCyc, so a group may be only a fragment of its pathway.

1. Adenosyl cobinamide phosphate guanyltransferase, EC 2.7.7.62
   Adenosyl cobinamide phosphate + GTP + H+ => Adenosine-GDP-cobinamide + Diphosphate  (cytosol)
   Genes: Mbar_A3457

2. Adenosylcobyric acid synthase (glutamine-hydrolysing), EC 6.3.5.10
   Adenosyl cobyrinate diamide + 4 ATP + 4 L-Glutamine + 4 H2O => Adenosyl-cobyric acid + 4 ADP + 4 L-Glutamate + 4 H+ + 4 Phosphate  (cytosol)
   Genes: Mbar_A3191

3. Dihydrofolate synthase, EC 6.3.2.12, 6.3.2.17
   ATP + Dihydropteroate + L-Glutamate => ADP + 7,8-Dihydrofolate + H+ + Phosphate  (cytosol)
   Genes: Mbar_A0890 or Mbar_A2087

4. Dihydrofolate reductase, EC 1.5.1.3
   7,8-Dihydrofolate + H+ + NADPH <=> NADP+ + 5,6,7,8-Tetrahydrofolate  (cytosol)

5. Glutamyl-tRNA synthetase, EC 6.1.1.17, 6.1.1.24
   ATP + L-Glutamate + TRNA (Glu) => AMP + L-Glutamyl-tRNA(Glu) + Diphosphate  (cytosol)
   Genes: Mbar_A1470

6. Glutamyl-tRNA reductase, EC 1.2.1.70
   L-Glutamyl-tRNA(Glu) + H+ + NADPH => L-Glutamate 1-semialdehyde + NADP+ + TRNA (Glu)  (cytosol)
   Genes: Mbar_A1462

7. Glutamate-1-semialdehyde aminotransferase, EC 5.4.3.8
   L-Glutamate 1-semialdehyde => 5-Amino-4-oxopentanoate  (cytosol)
   Genes: Mbar_A1464

8. Porphobilinogen synthase, EC 4.2.1.24
   2 5-Amino-4-oxopentanoate => 2 H2O + H+ + Porphobilinogen  (cytosol)
   Genes: Mbar_A1463

9. Hydroxymethylbilane synthase, EC 2.5.1.61, 4.3.1.8
   H2O + 4 Porphobilinogen => Hydroxymethylbilane + 4 Ammonium  (cytosol)
   Genes: Mbar_A1465

10. Uroporphyrinogen-III synthase, EC 4.2.1.75
   Hydroxymethylbilane => H2O + Uroporphyrinogen III  (cytosol)
   Genes: Mbar_A1792

11. Uroporphyrinogen methyltransferase, EC 2.1.1.107
   2 S-Adenosyl-L-methionine + Uroporphyrinogen III => 2 S-Adenosyl-L-homocysteine + Dihydrosirohydrochlorin + H+  (cytosol)
   Genes: Mbar_A1461 and Mbar_A1791

12. Precorrin-2 C20-methyltransferase, EC 2.1.1.151
   S-Adenosyl-L-methionine + Cobalt-precorrin-2 => S-Adenosyl-L-homocysteine + Cobalt-precorrin 3 + H+  (cytosol)
   Genes: Mbar_A0626

13. Precorrin-3B C17-methyltransferase, EC 2.1.1.131
   S-Adenosyl-L-methionine + Cobalt-precorrin 3 => S-Adenosyl-L-homocysteine + Cobalt-precorrin 4  (cytosol)
   Genes: Mbar_A0628 and MBd4270 and Mbar_A0629

14. Precorrin-6A reductase, EC 1.3.1.54
   Cobalt-precorrin 6 + H+ + NADPH => Cobalt-dihydro-precorrin 6 + NADP+  (cytosol)

15. 3,4-Dihydroxy-2-butanone-4-phosphate synthase, EC 4.1.99.12
   D-Ribulose 5-phosphate => 3,4-dihydroxy-2-butanone 4-phosphate + Formate + H+  (cytosol)
   Genes: Mbar_A1524

16. Riboflavin synthase, EC 2.5.1.9, 2.5.1.78
   4-(1-D-Ribitylamino)-5-aminouracil + 3,4-dihydroxy-2-butanone 4-phosphate => 6,7-Dimethyl-8-(1-D-ribityl)lumazine + 2 H2O + Phosphate  (cytosol)
   Genes: Mbar_A2082 and Mbar_A2081

17. Riboflavin synthase, EC 2.5.1.9
   2 6,7-Dimethyl-8-(1-D-ribityl)lumazine => 4-(1-D-Ribitylamino)-5-aminouracil + Riboflavin  (cytosol)
   Genes: Mbar_A2082 and Mbar_A2081

18. Aspartate 1-decarboxylase, EC 4.1.1.15, 4.1.1.11
   L-Aspartate + H+ => Beta-Alanine + CO2  (cytosol)
   Genes: Mbar_A0977 or Mbar_A2744

19. Pantothenate synthase, EC 6.3.2.1
   Beta-Alanine + ATP + (R)-Pantoate => AMP + H+ + (R)-Pantothenate + Diphosphate  (cytosol)
   Genes: Mbar_A3254

20. Pantothenate kinase, EC 2.7.1.33
   ATP + (R)-Pantothenate => D-4'-Phosphopantothenate + ADP + H+  (cytosol)
   Genes: Mbar_A3255

21. Phosphopantothenate-cysteine ligase, EC 6.3.2.5
   D-4'-Phosphopantothenate + CTP + L-Cysteine => N-((R)-4-Phosphopantothenoyl)-L-cysteine + CMP + H+ + Diphosphate  (cytosol)
   Genes: Mbar_A3256

22. Phosphopantothenoylcysteine decarboxylase, EC 4.1.1.36
   N-((R)-4-Phosphopantothenoyl)-L-cysteine + H+ => CO2 + Pantetheine 4'-phosphate  (cytosol)
   Genes: Mbar_A3256

23. Pantetheine-phosphate adenylyltransferase, EC 2.7.7.3
   ATP + H+ + Pantetheine 4'-phosphate => Dephospho-CoA + Diphosphate  (cytosol)
   Genes: Mbar_A2339

24. Dephospho-CoA kinase, EC 2.7.1.24
   ATP + Dephospho-CoA => ADP + CoA + H+  (cytosol)
   Genes: Mbar_A0975

25. Dihydroneopterin monophosphate dephosphorylase, EC 3.6.1.-
   Dihydroneopterin monophosphate + H2O => Dihydroneopterin + Phosphate  (cytosol)

26. Dihydroneopterin aldolase reversible, EC 4.1.2.25
   Dihydroneopterin => 6-hydroxymethyl dihydropterin + Glycolaldehyde  (cytosol)

27. 6-hydroxymethyl-dihydropterin pyrophosphokinase, EC 2.7.6.3
   6-hydroxymethyl dihydropterin + ATP => 6-hydroxymethyl-dihydropterin pyrophosphate + AMP + H+  (cytosol)

28. Dihydropteroate synthase, EC 2.5.1.15
   4-Aminobenzoate + 6-hydroxymethyl-dihydropterin pyrophosphate => Dihydropteroate + Diphosphate  (cytosol)
   Genes: Mbar_A2459 or Mbar_A2314

29. Dimethylallyltranstransferase, EC 2.5.1.1
   Dimethylallyl diphosphate + Isopentenyl diphosphate => Geranyl diphosphate + Diphosphate  (cytosol)
   Genes: Mbar_A1417

30. Geranyltranstransferase, EC 2.5.1.10
   Geranyl diphosphate + Isopentenyl diphosphate => Farnesyl diphosphate + Diphosphate  (cytosol)
   Genes: Mbar_A1417 or Mbar_A1074 or Mbar_A2346 or Mbar_A0263

31. 3-methyl-2-oxobutanoate hydroxymethyltransferase, EC 2.1.2.11
   3-Methyl-2-oxobutanoate + H2O + 5,10-Methylenetetrahydrofolate => 2-Dehydropantoate + 5,6,7,8-Tetrahydrofolate  (cytosol)

32. 2-dehydropantoate 2-reductase, EC 1.1.1.169
   2-Dehydropantoate + H+ + NADPH => NADP+ + (R)-Pantoate  (cytosol)

33. NAD kinase, EC 2.7.1.23
   ATP + NAD+ => ADP + H+ + NADP+  (cytosol)
   Genes: Mbar_A2191

34. NAD synthase (nh3), EC 6.3.5.1, 6.3.1.5
   ATP + Deamino-NAD+ + Ammonium => AMP + H+ + NAD+ + Diphosphate  (cytosol)
   Genes: Mbar_A0269 or Mbar_A2320

35. L threonine kinase, EC 2.7.1.177
   ATP + L-Threonine => ADP + H+ + L-Threonine O-3-phosphate  (cytosol)

36. L threonine phosphate decarboxylase, EC 4.1.1.81
   H+ + L-Threonine O-3-phosphate => D-1-Aminopropan-2-ol O-phosphate + CO2  (cytosol)
   Genes: Mbar_A3453

37. Pyrimidine phosphatase, EC 3.1.3.104, 3.1.3.-
   5-Amino-6-(5'-phosphoribitylamino)uracil + H2O => 4-(1-D-Ribitylamino)-5-aminouracil + Phosphate  (cytosol)

Subsystem: Cofactor and Prosthetic Group Biosynthesis